Reactions with no subsystem in an organism or community that the file does not name (part 12 of 38)
Subsystem of metacyc_16_0_correct_with_REVERSE (sthiele/pyasp), a genome-scale metabolic model of an organism or community that the file does not name. It holds 8224 reactions.

reaction | equation | compartment | EC | gene rule | PMID
LACCASE-RXN_REVERSE | 2 H2O: H2O + 4 a benzosemiquinone: -> 4 a benzenediol: + oxygen: O2 | CCO-CYTOSOL | - | - | -
RXN0-5266[CCO-CYTOSOL]-Ubiquinols/OXYGEN-MOLECULE/PROTON//Ubiquinones/WATER/PROTON.73. | 2 a ubiquinol: + oxygen: O2 + 4 H+: H -> 2 a ubiquinone: + 2 H2O: H2O + 4 H+: H | CCO-CYTOSOL | - | - | -
RXN-9143 | 2 H+: H + valienone: C7H10O5 -> validone: C7H12O5 | CCO-CYTOSOL | - | - | -
RXN0-3501[CCO-CYTOSOL]-Menaquinols/NITRATE/PROTON//Menaquinones/NITRITE/WATER/PROTON.75. | a menaquinol: + nitrate: NO3 + 2 H+: H -> a menaquinone: + nitrite: NO2 + H2O: H2O + 2 H+: H | CCO-CYTOSOL | - | - | -
R601-RXN[CCO-CYTOSOL]-FUM/Menaquinols//Menaquinones/SUC.47. | fumarate: C4H2O4 + a menaquinol: <-> a menaquinone: + succinate: C4H4O4 | CCO-CYTOSOL | - | - | -
R601-RXN[CCO-PM-BAC-NEG]-FUM/Menaquinols//Menaquinones/SUC.50. | fumarate: C4H2O4 + a menaquinol: <-> a menaquinone: + succinate: C4H4O4 | CCO-CYTOSOL | - | - | -
RXN0-5256[CCO-CYTOSOL]-Menaquinones/HYDROGEN-MOLECULE/PROTON//Menaquinols/PROTON.71. | a menaquinone: + H2: H2 + 2 H+: H -> a menaquinol: + 2 H+: H | CCO-CYTOSOL | - | - | -
_1.12.5.1-RXN: 1.12.5.1-RXN | H2: H2 + a menaquinone: <-> a menaquinol: | CCO-CYTOSOL | - | - | -
_1.12.5.1-RXN_REVERSE: 1.12.5.1-RXN_REVERSE | a menaquinol: -> a menaquinone: + H2: H2 | CCO-CYTOSOL | - | - | -
MOFECP-RXN_REVERSE | an oxidized nitrogenase: + H2: H2 + 2 ammonia: H3N -> N2: N2 + 8 H+: H + a reduced nitrogenase: | CCO-CYTOSOL | - | - | -
FORMATEDEHYDROG-RXN[CCO-CYTOSOL]-Menaquinones/FORMATE/PROTON//Menaquinols/CARBON-DIOXIDE/PROTON.76. | a menaquinone: + formate: CHO2 + 2 H+: H -> a menaquinol: + CO2: CO2 + H+: H | CCO-CYTOSOL | - | - | -
RXN0-1134_REVERSE | a [pyruvate dehydrogenase E2 protein] N6-(S-acetyldihydrolipoyl)lysine: + CO2: CO2 -> a [pyruvate dehydrogenase E2 protein] N6-(lipoyl)lysine: + pyruvate: C3H3O3 + H+: H | CCO-CYTOSOL | - | - | -
RXN0-5101 | 2 H+: H + N-ethylmaleimide: C6H7NO2 <-> N-ethylsuccinimide: C6H9NO2 | CCO-CYTOSOL | - | - | -
RXN0-5101_REVERSE | N-ethylsuccinimide: C6H9NO2 -> N-ethylmaleimide: C6H7NO2 + 2 H+: H | CCO-CYTOSOL | - | - | -
_1.1.1.281-RXN: 1.1.1.281-RXN | GDP-D-rhamnose: C16H23N5O15P2 + NAD(P)+: <-> GDP-4-dehydro-6-deoxy-D-mannose: C16H21N5O15P2 + NAD(P)H: + H+: H | CCO-CYTOSOL | - | - | -
_1.1.1.281-RXN_REVERSE: 1.1.1.281-RXN_REVERSE | NAD(P)H: + H+: H + GDP-4-dehydro-6-deoxy-D-mannose: C16H21N5O15P2 -> GDP-D-rhamnose: C16H23N5O15P2 + NAD(P)+: | CCO-CYTOSOL | - | - | -
_1.1.1.292-RXN: 1.1.1.292-RXN | 1,5-anhydro-D-mannitol: C6H12O5 + NAD(P)+: <-> 1,5-anhydro-D-fructose: C6H10O5 + NAD(P)H: + H+: H | CCO-CYTOSOL | - | - | -
_1.1.1.285-RXN: 1.1.1.285-RXN | 3++-deamino-3++-oxonicotianamine: C12H17N2O7 + NAD(P)H: + H+: H -> 2+-deoxymugineic acid: C12H19N2O7 + NAD(P)+: | CCO-CYTOSOL | - | - | -
_1.14.11.24-RXN: 1.14.11.24-RXN | 2+-deoxymugineic acid: C12H19N2O7 + 2-oxoglutarate: C5H4O5 + oxygen: O2 -> H+: H + mugineic acid: C12H18N2O8 + succinate: C4H4O4 + CO2: CO2 | CCO-CYTOSOL | - | - | -
RXN-8957_REVERSE | crotonyl-CoA: C25H36N7O17P3S + CO2: CO2 + NADPH: C21H26N7O17P3 -> (2S)-ethylmalonyl-CoA: C26H37N7O19P3S + NADP+: C21H25N7O17P3 | CCO-CYTOSOL | - | - | -
RXN-7877 | H+: H + isofucosterol: C29H48O + oxygen: O2 + NADPH: C21H26N7O17P3 <-> (22alpha)-hydroxy-isofucosterol: C29H48O2 + H2O: H2O + NADP+: C21H25N7O17P3 | CCO-CYTOSOL | - | - | -
RXN-7877_REVERSE | H2O: H2O + (22alpha)-hydroxy-isofucosterol: C29H48O2 + NADP+: C21H25N7O17P3 -> oxygen: O2 + H+: H + isofucosterol: C29H48O + NADPH: C21H26N7O17P3 | CCO-CYTOSOL | - | - | -
_1.14.13.70-RXN: 1.14.13.70-RXN | obtusifoliol: C30H50O + 3 oxygen: O2 + 3 NADPH: C21H26N7O17P3 + 2 H+: H -> 4alpha-methyl-5alpha-ergosta-8,14,24(28)-trien-3beta-ol: C29H46O + formate: CHO2 + 4 H2O: H2O + 3 NADP+: C21H25N7O17P3 | CCO-CYTOSOL | - | - | -
_1.13.11.41-RXN: 1.13.11.41-RXN | oxygen: O2 + 2+,4+-dihydroxyacetophenone: C8H8O3 <-> 2 H+: H + formate: CHO2 + 4-hydroxybenzoate: C7H5O3 | CCO-CYTOSOL | - | - | -
RXN-12087 | vinylacetate: C4H5O2 + H2O: H2O <-> allyl alcohol: C3H6O + formate: CHO2 | CCO-CYTOSOL | - | - | -
RXN-12087_REVERSE | formate: CHO2 + allyl alcohol: C3H6O -> H2O: H2O + vinylacetate: C4H5O2 | CCO-CYTOSOL | - | - | -
RXN-3541: AA oxidase | 4 L-ascorbate: C6H7O6 + oxygen: O2 <-> 4 monodehydroascorbate: C6H6O6 + 2 H2O: H2O | CCO-CYTOSOL | - | - | -
_1.10.2.1-RXN: 1.10.2.1-RXN | a ferricytochrome b5: + L-ascorbate: C6H7O6 <-> a ferrocytochrome b5: + monodehydroascorbate: C6H6O6 | CCO-CYTOSOL | - | - | -
_1.6.5.4-RXN: 1.6.5.4-RXN | H+: H + 2 monodehydroascorbate: C6H6O6 + NADH: C21H27N7O14P2 -> 2 L-ascorbate: C6H7O6 + NAD+: C21H26N7O14P2 | CCO-CYTOSOL | - | - | -
PEPTIDYLGLYCINE-MONOOXYGENASE-RXN: PAM | oxygen: O2 + L-ascorbate: C6H7O6 + a [protein]-glycine: <-> H2O: H2O + L-dehydro-ascorbate: C6H6O6 + peptidyl 2-hydroxyglycine: | CCO-CYTOSOL | - | - | -
PEPTIDYLGLYCINE-MONOOXYGENASE-RXN_REVERSE | L-dehydro-ascorbate: C6H6O6 + H2O: H2O + peptidyl 2-hydroxyglycine: -> oxygen: O2 + a [protein]-glycine: + L-ascorbate: C6H7O6 | CCO-CYTOSOL | - | - | -
_1.3.3.12-RXN: 1.3.3.12-RXN | L-galactono-1,4-lactone: C6H10O6 + oxygen: O2 <-> H+: H + L-ascorbate: C6H7O6 + hydrogen peroxide: H2O2 | CCO-CYTOSOL | - | - | -
ASCORBATE-PHOSPHORYLATION-III-RXN: ascorbate phosphorylation III | L-ascorbate: C6H7O6 + diphosphate: HO7P2 <-> H+: H + 2-phospho-L-ascorbate: C6H6O9P + phosphate: HO4P | CCO-CYTOSOL | - | - | -
_1.1.1.43-RXN: 1.1.1.43-RXN | 6-phospho-2-dehydro-D-gluconate: C6H8O10P + NAD(P)H: + H+: H -> 6-phospho-D-gluconate: C6H10O10P + NAD(P)+: | CCO-CYTOSOL | - | - | -
RXN0-5185 | 6-phospho-D-gluconate: C6H10O10P + H2O: H2O -> D-gluconate: C6H11O7 + phosphate: HO4P | CCO-CYTOSOL | - | - | -
RXN-7262 | sarcosine: C3H7NO2 + phosphate: HO4P + 3 H+: H <-> methylamine: CH6N + acetylphosphate: C2H3O5P + H2O: H2O | CCO-CYTOSOL | - | - | -
RXN-7262_REVERSE | H2O: H2O + acetylphosphate: C2H3O5P + methylamine: CH6N -> phosphate: HO4P + 3 H+: H + sarcosine: C3H7NO2 | CCO-CYTOSOL | - | - | -
RXN-11508: mannitol-1-phosphate dehydrogenase | mannitol-1-phosphate: C6H13O9P + NAD(P)+: <-> D-fructose-6-phosphate: C6H11O9P + NAD(P)H: + H+: H | CCO-CYTOSOL | - | - | -
_2TRANSKETO-RXN: 2TRANSKETO-RXN | D-erythrose-4-phosphate: C4H7O7P + D-xylulose-5-phosphate: C5H9O8P <-> D-fructose-6-phosphate: C6H11O9P + D-glyceraldehyde-3-phosphate: C3H5O6P | CCO-CYTOSOL | - | - | -
_2.7.1.90-RXN: 2.7.1.90-RXN | D-fructose-6-phosphate: C6H11O9P + diphosphate: HO7P2 <-> H+: H + phosphate: HO4P + fructose-1,6-bisphosphate: C6H10O12P2 | CCO-CYTOSOL | - | - | -
_2.7.1.90-RXN_REVERSE: 2.7.1.90-RXN_REVERSE | fructose-1,6-bisphosphate: C6H10O12P2 + phosphate: HO4P + H+: H -> diphosphate: HO7P2 + D-fructose-6-phosphate: C6H11O9P | CCO-CYTOSOL | - | - | -
_3.1.3.46-RXN: 3.1.3.46-RXN | H2O: H2O + beta-D-fructose 2,6-bisphosphate: C6H10O12P2 <-> phosphate: HO4P + D-fructose-6-phosphate: C6H11O9P | CCO-CYTOSOL | - | - | -
RXN0-313 | D-fructose-6-phosphate: C6H11O9P <-> dihydroxyacetone: C3H6O3 + D-glyceraldehyde-3-phosphate: C3H5O6P | CCO-CYTOSOL | - | - | -
GLYCEROL-DEHYDROGENASE-ACCEPTOR-RXN_REVERSE | a reduced electron acceptor: + dihydroxyacetone: C3H6O3 -> an oxidized electron acceptor: + glycerol: C3H8O3 | CCO-CYTOSOL | - | - | -
SPERMIDINE-DEHYDROGENASE-RXN: spermidine dehydrogenase | spermidine: C7H22N3 + H2O: H2O + an oxidized electron acceptor: <-> propane-1,3-diamine: C3H12N2 + 4-aminobutanal: C4H10NO + a reduced electron acceptor: | CCO-CYTOSOL | - | - | -
RXN-10463: N8-acetylspermidine oxidase (propane-1,3-diamine-forming) | N8-acetylspermidine: C9H23N3O + oxygen: O2 + H2O: H2O <-> propane-1,3-diamine: C3H12N2 + 4-acetamidobutanal: C6H11NO2 + hydrogen peroxide: H2O2 | CCO-CYTOSOL | - | - | -
RXN-10463_REVERSE | 4-acetamidobutanal: C6H11NO2 + propane-1,3-diamine: C3H12N2 + hydrogen peroxide: H2O2 -> H2O: H2O + oxygen: O2 + N8-acetylspermidine: C9H23N3O | CCO-CYTOSOL | - | - | -
RXN-6884 | a reduced ferroprotein (Fe II): + oxygen: O2 -> an oxidized ferroprotein (Fe III): + H2O: H2O | CCO-CYTOSOL | - | - | -
NADH-PEROXIDASE-RXN: NADH:hydrogen-peroxide oxidoreductase | H+: H + hydrogen peroxide: H2O2 + NADH: C21H27N7O14P2 <-> 2 H2O: H2O + NAD+: C21H26N7O14P2 | CCO-CYTOSOL | - | - | -
_1.1.1.288-RXN: 1.1.1.288-RXN | xanthoxin: C15H22O3 + NAD+: C21H26N7O14P2 -> abscisic aldehyde: C15H20O3 + NADH: C21H27N7O14P2 + H+: H | CCO-CYTOSOL | - | - | -
_1.2.3.14-RXN: 1.2.3.14-RXN | abscisic aldehyde: C15H20O3 + H2O: H2O + oxygen: O2 -> H+: H + 2-cis-abscisate: C15H19O4 + hydrogen peroxide: H2O2 | CCO-CYTOSOL | - | - | -
_1.14.13.93-RXN: 1.14.13.93-RXN | H+: H + 2-cis-abscisate: C15H19O4 + NADPH: C21H26N7O17P3 + oxygen: O2 -> 8+-hydroxyabscisate: C15H19O5 + NADP+: C21H25N7O17P3 + H2O: H2O | CCO-CYTOSOL | - | - | -
RXN-7878 | H+: H + cholestanol: C27H48O + oxygen: O2 + NADPH: C21H26N7O17P3 <-> (22alpha)-hydroxy-cholestanol: C27H48O2 + H2O: H2O + NADP+: C21H25N7O17P3 | CCO-CYTOSOL | - | - | -
RXN-7878_REVERSE | H2O: H2O + NADP+: C21H25N7O17P3 + (22alpha)-hydroxy-cholestanol: C27H48O2 -> cholestanol: C27H48O + oxygen: O2 + H+: H + NADPH: C21H26N7O17P3 | CCO-CYTOSOL | - | - | -
_1.14.13.71-RXN: 1.14.13.71-RXN | H+: H + oxygen: O2 + NADPH: C21H26N7O17P3 + S-N-methylcoclaurine: C18H22NO3 -> H2O: H2O + NADP+: C21H25N7O17P3 + 3+-hydroxy-N-methyl-(S)-coclaurine: C18H22NO4 | CCO-CYTOSOL | - | - | -
RXN-7977: lithocholate,NADPH:oxygen oxidoreductase(6alpha-hydroxylating) | lithocholate: C24H39O3 + NADPH: C21H26N7O17P3 + H+: H + oxygen: O2 <-> hyodeoxycholate: C24H39O4 + NADP+: C21H25N7O17P3 + H2O: H2O | CCO-CYTOSOL | - | - | -
RXN-7977_REVERSE | H2O: H2O + NADP+: C21H25N7O17P3 + hyodeoxycholate: C24H39O4 -> oxygen: O2 + H+: H + lithocholate: C24H39O3 + NADPH: C21H26N7O17P3 | CCO-CYTOSOL | - | - | -
_1.14.13.94-RXN: 1.14.13.94-RXN | lithocholate: C24H39O3 + NAD(P)H: + oxygen: O2 + H+: H <-> 6-beta-hydroxylithocholate: C24H39O4 + NAD(P)+: + H2O: H2O | CCO-CYTOSOL | - | - | -
_1.14.13.94-RXN_REVERSE: 1.14.13.94-RXN_REVERSE | H2O: H2O + 6-beta-hydroxylithocholate: C24H39O4 + NAD(P)+: -> NAD(P)H: + oxygen: O2 + H+: H + lithocholate: C24H39O3 | CCO-CYTOSOL | - | - | -
RXN-12105: 2,5-diketo-D-gluconate reductase | 2,5-didehydro-D-gluconate: C6H7O7 + NAD(P)H: + H+: H -> 2-keto-L-gulonate: C6H9O7 + NAD(P)+: | CCO-CYTOSOL | - | - | -
RXN-12106: 2-dehydro-L-gulonate reductase (NADH) | 2-keto-L-gulonate: C6H9O7 + NAD(P)H: + H+: H -> L-idonate: C6H11O7 + NAD(P)+: | CCO-CYTOSOL | - | - | -
_1.1.1.51-RXN: 1.1.1.51-RXN | testosterone: C19H28O2 + NAD(P)+: -> androst-4-en-3,17-dione: C19H26O2 + NAD(P)H: + H+: H | CCO-CYTOSOL | - | - | -
RXN-12737: androst-4-en-3,17-dione 9alpha hydroxylase | androst-4-en-3,17-dione: C19H26O2 + oxygen: O2 + NADH: C21H27N7O14P2 + H+: H <-> 9alpha-hydroxy-androst-4-en-3,17-dione: C19H26O3 + NAD+: C21H26N7O14P2 + H2O: H2O | CCO-CYTOSOL | - | - | -
RXN-12737_REVERSE | H2O: H2O + NAD+: C21H26N7O14P2 + 9alpha-hydroxy-androst-4-en-3,17-dione: C19H26O3 -> oxygen: O2 + H+: H + androst-4-en-3,17-dione: C19H26O2 + NADH: C21H27N7O14P2 | CCO-CYTOSOL | - | - | -
RXN-7819_REVERSE | H2O: H2O + acetate: C2H3O2 + androst-4-en-3,17-dione: C19H26O2 + NADP+: C21H25N7O17P3 -> oxygen: O2 + 17-alpha-hydroxyprogesterone: C21H30O3 + NADPH: C21H26N7O17P3 | CCO-CYTOSOL | - | - | -
_1.14.13.73-RXN: 1.14.13.73-RXN | H+: H + oxygen: O2 + NADPH: C21H26N7O17P3 + tabersonine: C21H25N2O2 -> H2O: H2O + NADP+: C21H25N7O17P3 + 16-hydroxytabersonine: C21H25N2O3 | CCO-CYTOSOL | - | - | -
RXN-8670: tetrachlorophenol,NADPH:oxygen oxidoreductase (hydroxylating) | 2,3,5,6-tetracholorphenol: C6HOCl4 + NADPH: C21H26N7O17P3 + oxygen: O2 <-> tetrachlorohydroquinone: C6O2Cl4 + NADP+: C21H25N7O17P3 + H2O: H2O | CCO-CYTOSOL | - | - | -
RXN-8671: 3' hydroxy flavanone 5'-hydroxylase | a 3+ hydroxy flavanone: C15H12O3 + NADPH: C21H26N7O17P3 + oxygen: O2 + H+: H <-> a 3+,5+-dihydroxy isoflavanone: C15H12O4 + NADP+: C21H25N7O17P3 + H2O: H2O | CCO-CYTOSOL | - | - | -
RXN-9395: (-)-menthone,NADPH:oxygen oxidoreductase | an iso dihydrocarvone: C10H16O + NADPH: C21H26N7O17P3 + H+: H + oxygen: O2 <-> a 6-isopropenyl-3-methyloxepan-2-one: C10H16O2 + NADP+: C21H25N7O17P3 + H2O: H2O | CCO-CYTOSOL | - | - | -
RXN-9396 | (+)-dihydrocarvone: C10H16O + NADPH: C21H26N7O17P3 + H+: H + oxygen: O2 <-> (3R,6R)-6-isopropenyl-3-methyloxepan-2-one: C10H16O2 + NADP+: C21H25N7O17P3 + H2O: H2O | CCO-CYTOSOL | - | - | -
RXN-9396_REVERSE | H2O: H2O + (3R,6R)-6-isopropenyl-3-methyloxepan-2-one: C10H16O2 + NADP+: C21H25N7O17P3 -> oxygen: O2 + (+)-dihydrocarvone: C10H16O + H+: H + NADPH: C21H26N7O17P3 | CCO-CYTOSOL | - | - | -
_1.14.13.74-RXN: 1.14.13.74-RXN | H+: H + oxygen: O2 + NADPH: C21H26N7O17P3 + 7-deoxyloganin: C17H26O9 -> H2O: H2O + NADP+: C21H25N7O17P3 + loganin: C17H26O10 | CCO-CYTOSOL | - | - | -
_1.3.3.9-RXN: 1.3.3.9-RXN | loganin: C17H26O10 + oxygen: O2 + H+: H + NADPH: C21H26N7O17P3 -> secologanin: C17H24O10 + 2 H2O: H2O + NADP+: C21H25N7O17P3 | CCO-CYTOSOL | - | - | -
RXN-9408 | a limonene: C10H16 + NADPH: C21H26N7O17P3 + H+: H + oxygen: O2 <-> a limonene-1,2-epoxide: C10H16O + NADP+: C21H25N7O17P3 + H2O: H2O | CCO-CYTOSOL | - | - | -
RXN-9412: 1,2-epoxymeth-8-ene hydrolase | a limonene-1,2-epoxide: C10H16O + H2O: H2O <-> a limonene-1,2-diol: C10H18O2 | CCO-CYTOSOL | - | - | -
RXN-9412_REVERSE | a limonene-1,2-diol: C10H18O2 -> a limonene-1,2-epoxide: C10H16O + H2O: H2O | CCO-CYTOSOL | - | - | -
RXN-9408_REVERSE | a limonene-1,2-epoxide: C10H16O + H2O: H2O + NADP+: C21H25N7O17P3 -> oxygen: O2 + H+: H + a limonene: C10H16 + NADPH: C21H26N7O17P3 | CCO-CYTOSOL | - | - | -
_1.14.13.75-RXN: 1.14.13.75-RXN | H+: H + oxygen: O2 + NADPH: C21H26N7O17P3 + vinorine: C21H22N2O2 -> H2O: H2O + NADP+: C21H25N7O17P3 + vomilenine: C21H22N2O3 | CCO-CYTOSOL | - | - | -
RXN-9414: (-)-menthone,NADPH:oxygen oxidoreductase | a 1-hydroxy-2-oxolimonene: C10H16O2 + NADPH: C21H26N7O17P3 + H+: H + oxygen: O2 <-> a 3-isopropenyl-4-hydroxy-hexano-6-lactone: C10H16O3 + NADP+: C21H25N7O17P3 + H2O: H2O | CCO-CYTOSOL | - | - | -
RXN-9440: (-)-menthone,NADPH:oxygen oxidoreductase | a menthone: C10H18O + NADPH: C21H26N7O17P3 + H+: H + oxygen: O2 <-> a 7-isopropyl-4-methyloxepan-2-one: C10H18O2 + NADP+: C21H25N7O17P3 + H2O: H2O | CCO-CYTOSOL | - | - | -
RXN-9442 | (+)-(1S,4R)-menthone: C10H18O + NADPH: C21H26N7O17P3 + H+: H + oxygen: O2 <-> (4S,7R)-7-isopropyl-4-methyloxepan-2-one: C10H18O2 + NADP+: C21H25N7O17P3 + H2O: H2O | CCO-CYTOSOL | - | - | -
RXN-9442_REVERSE | H2O: H2O + NADP+: C21H25N7O17P3 + (4S,7R)-7-isopropyl-4-methyloxepan-2-one: C10H18O2 -> oxygen: O2 + H+: H + (+)-(1S,4R)-menthone: C10H18O + NADPH: C21H26N7O17P3 | CCO-CYTOSOL | - | - | -
_1.14.13.78-RXN: 1.14.13.78-RXN | H+: H + ent-kaurene: C20H32 + oxygen: O2 + NADPH: C21H26N7O17P3 -> H2O: H2O + NADP+: C21H25N7O17P3 + ent-kaurenol: C20H32O | CCO-CYTOSOL | - | - | -
RXN-9465: (-)-limonene 6-hydroxylase | (-)-(4S)-limonene: C10H16 + oxygen: O2 + NADPH: C21H26N7O17P3 + H+: H <-> (4R,6R)-cis-carveol: C10H16O + H2O: H2O + NADP+: C21H25N7O17P3 | CCO-CYTOSOL | - | - | -
RXN-9465_REVERSE | H2O: H2O + NADP+: C21H25N7O17P3 + (4R,6R)-cis-carveol: C10H16O -> oxygen: O2 + H+: H + NADPH: C21H26N7O17P3 + (-)-(4S)-limonene: C10H16 | CCO-CYTOSOL | - | - | -
_1.14.13.79-RXN: 1.14.13.79-RXN | H+: H + ent-kaurenoate: C20H29O2 + oxygen: O2 + NADPH: C21H26N7O17P3 -> ent-7-alpha-hydroxykaurenoate: C20H29O3 + H2O: H2O + NADP+: C21H25N7O17P3 | CCO-CYTOSOL | - | - | -
RXN-9689: (+)-columbianetin,NADPH:oxygen oxidoreductase | (+)-columbianetin: C14H14O4 + NADPH: C21H26N7O17P3 + oxygen: O2 + H+: H <-> angelicin: C11H6O3 + acetone: C3H6O + NADP+: C21H25N7O17P3 + 2 H2O: H2O | CCO-CYTOSOL | - | - | -
OXIMINOTRANSFERASE-RXN: oximase | acetone: C3H6O + pyruvic oxime: C3H4NO3 <-> acetone-oxime: C3H7NO + pyruvate: C3H3O3 | CCO-CYTOSOL | - | - | -
OXIMINOTRANSFERASE-RXN_REVERSE | pyruvate: C3H3O3 + acetone-oxime: C3H7NO -> pyruvic oxime: C3H4NO3 + acetone: C3H6O | CCO-CYTOSOL | - | - | -
RXN-12237_REVERSE | (-)-geosmin: C12H22O + acetone: C3H6O -> (1E,4S,5E,7R)-germacra-1(10),5-dien-11-ol: C15H26O + H2O: H2O | CCO-CYTOSOL | - | - | -
RXN-8666: reactive-black-5:hydrogen-peroxide oxidoreductase | 4 H+: H + reactive black 5: C26H21N5O19S6 + hydrogen peroxide: H2O2 <-> oxidized reactive black 5: C26H23N5O19S6 + 2 H2O: H2O | CCO-CYTOSOL | - | - | -
RXN-8666_REVERSE | 2 H2O: H2O + oxidized reactive black 5: C26H23N5O19S6 -> reactive black 5: C26H21N5O19S6 + 4 H+: H + hydrogen peroxide: H2O2 | CCO-CYTOSOL | - | - | -
RXN-12674: SPS (ambiguous) | prosolanapyrone II: C18H24O4 + oxygen: O2 <-> prosolanapyrone III: C18H22O4 + hydrogen peroxide: H2O2 | CCO-CYTOSOL | - | - | -
RXN-12675: (-)-solanapyrone-A lyase (decyclizing) | prosolanapyrone III: C18H22O4 <-> (-)-solanapyrone A: C18H22O4 | CCO-CYTOSOL | - | - | -
RXN-12675_REVERSE | (-)-solanapyrone A: C18H22O4 -> prosolanapyrone III: C18H22O4 | CCO-CYTOSOL | - | - | -
RXN-12674_REVERSE | prosolanapyrone III: C18H22O4 + hydrogen peroxide: H2O2 -> oxygen: O2 + prosolanapyrone II: C18H24O4 | CCO-CYTOSOL | - | - | -
HYDROXYPHYTANATE-OXIDASE-RXN: L-2-hydroxyphytanate:oxygen 2-oxidoreductase | L-2-hydroxyphytanate: C20H39O3 + oxygen: O2 <-> 2-oxophytanate: C20H37O3 + hydrogen peroxide: H2O2 | CCO-CYTOSOL | - | - | -
RIFAMYCIN-B-OXIDASE-RXN: Rifamycin-B:oxygen oxidoreductase | 2 H+: H + oxygen: O2 + rifamycin B: C39H47NO14 <-> hydrogen peroxide: H2O2 + rifamycin-O: C39H47NO14 | CCO-CYTOSOL | - | - | -
_3-HYDROXYANTHRANILATE-OXIDASE-RXN: 3-HYDROXYANTHRANILATE-OXIDASE-RXN | oxygen: O2 + 3-hydroxyanthranilate: C7H6NO3 <-> hydrogen peroxide: H2O2 + 6-imino-5-oxocyclohexa-1,3-dienecarboxylate: C7H4NO3 | CCO-CYTOSOL | - | - | -
_3-HYDROXYANTHRANILATE-OXIDASE-RXN_REVERSE: 3-HYDROXYANTHRANILATE-OXIDASE-RXN_REVERSE | 6-imino-5-oxocyclohexa-1,3-dienecarboxylate: C7H4NO3 + hydrogen peroxide: H2O2 -> 3-hydroxyanthranilate: C7H6NO3 + oxygen: O2 | CCO-CYTOSOL | - | - | -
RXN-8332 | 2 cis-caffeate: C9H7O4 + oxygen: O2 -> 2 3-(2-propenoic acid)-o-benzoquinone: C9H5O4 + 2 H2O: H2O | CCO-CYTOSOL | - | - | -
RXN-8333 | 3-(2-propenoic acid)-o-benzoquinone: C9H5O4 + H2O: H2O -> H+: H + 3-(2-propenoic acid)-4,6-hydroxy cyclohexa-2,5-dienone: C9H6O5 | CCO-CYTOSOL | - | - | -
RXN-8334 | H+: H + 3-(2-propenoic acid)-4,6-hydroxy cyclohexa-2,5-dienone: C9H6O5 -> 3,4,6-trihydroxy-cis-cinnamate: C9H7O5 | CCO-CYTOSOL | - | - | -
RXN-8335 | H+: H + 3,4,6-trihydroxy-cis-cinnamate: C9H7O5 -> esculetin: C9H6O4 + H2O: H2O | CCO-CYTOSOL | - | - | -
RXN-11329: bromide peroxidase | an organic molecule: + hydrogen bromide: Br + hydrogen peroxide: H2O2 + H+: H <-> a bromide: + 2 H2O: H2O | CCO-CYTOSOL | - | - | -
RXN-11329_REVERSE | 2 H2O: H2O + a bromide: -> an organic molecule: + hydrogen bromide: Br + H+: H + hydrogen peroxide: H2O2 | CCO-CYTOSOL | - | - | -
RXN0-267 | a reduced thioredoxin: + hydrogen peroxide: H2O2 -> an oxidized thioredoxin: + 2 H2O: H2O | CCO-CYTOSOL | - | - | -
_1.17.4.2-RXN: 1.17.4.2-RXN | a deoxyribonucleoside triphosphate: + an oxidized thioredoxin: + H2O: H2O <-> a ribonucleoside triphosphate: + a reduced thioredoxin: | CCO-CYTOSOL | - | - | -
RXN0-5468 | an organic hydroperoxide: + a reduced thioredoxin: -> an alcohol: + an oxidized thioredoxin: + H2O: H2O | CCO-CYTOSOL | - | - | -
ALKAPHOSPHA-RXN_REVERSE | phosphate: HO4P + an alcohol: -> H2O: H2O + a phosphate monoester: | CCO-CYTOSOL | - | - | -
RXN-11337: iodide peroxidase | an organic molecule: + hydrogen iodide: I + hydrogen peroxide: H2O2 + H+: H <-> an iodide: + 2 H2O: H2O | CCO-CYTOSOL | - | - | -
RXN-11337_REVERSE | 2 H2O: H2O + an iodide: -> an organic molecule: + hydrogen iodide: I + H+: H + hydrogen peroxide: H2O2 | CCO-CYTOSOL | - | - | -
CATAL-RXN[CCO-CYTOSOL]-HYDROGEN-PEROXIDE//WATER/OXYGEN-MOLECULE.54. | 2 hydrogen peroxide: H2O2 -> 2 H2O: H2O + oxygen: O2 | CCO-CYTOSOL | - | - | -
LIGNOSTILBENE-ALPHA-BETA-DIOXYGENASE-RXN: 1,2-Bis(4-hydroxy-3-methoxyphenyl)ethylene:oxygen oxidoreductase | oxygen: O2 + 1,2-bis(4-hydroxy-3-methoxyphenyl)ethylene: C16H16O4 <-> 2 vanillin: C8H8O3 | CCO-CYTOSOL | - | - | -
_1.2.1.67-RXN: 1.2.1.67-RXN | H2O: H2O + NAD+: C21H26N7O14P2 + vanillin: C8H8O3 -> 2 H+: H + NADH: C21H27N7O14P2 + vanillate: C8H7O4 | CCO-CYTOSOL | - | - | -
CYCLOPENTANOL-DEHYDROGENASE-RXN: Cyclopentanol:NAD+ oxidoreductase | NAD+: C21H26N7O14P2 + cyclopentanol: C5H10O <-> H+: H + NADH: C21H27N7O14P2 + cyclopentanone: C5H8O | CCO-CYTOSOL | - | - | -
CYCLOPENTANOL-DEHYDROGENASE-RXN_REVERSE | cyclopentanone: C5H8O + H+: H + NADH: C21H27N7O14P2 -> cyclopentanol: C5H10O + NAD+: C21H26N7O14P2 | CCO-CYTOSOL | - | - | -
_1.1.1.83-RXN: 1.1.1.83-RXN | NAD+: C21H26N7O14P2 + (R)-malate: C4H4O5 -> NADH: C21H27N7O14P2 + CO2: CO2 + pyruvate: C3H3O3 | CCO-CYTOSOL | - | - | -
RXN-9952_REVERSE | D-ribulose-5-phosphate: C5H9O8P + CO2: CO2 + NADPH: C21H26N7O17P3 -> 6-phospho-D-gluconate: C6H10O10P + NADP+: C21H25N7O17P3 | CCO-CYTOSOL | - | - | -
RXN-11547: calycosin,NADPH:oxygen oxidoreductase (methylenedioxy-bridge-forming) | H+: H + pratensein: C16H11O6 + NADPH: C21H26N7O17P3 + oxygen: O2 <-> 5-hydroxy-pseudobaptigenin: C16H9O6 + NADP+: C21H25N7O17P3 + 2 H2O: H2O | CCO-CYTOSOL | - | - | -
RXN-11547_REVERSE | 2 H2O: H2O + NADP+: C21H25N7O17P3 + 5-hydroxy-pseudobaptigenin: C16H9O6 -> oxygen: O2 + H+: H + pratensein: C16H11O6 + NADPH: C21H26N7O17P3 | CCO-CYTOSOL | - | - | -
_2-NITROPHENOL-2-MONOOXYGENASE-RXN: 2-NITROPHENOL-2-MONOOXYGENASE-RXN | 3 H+: H + oxygen: O2 + NADPH: C21H26N7O17P3 + 2-nitrophenol: C6H4NO3 -> nitrite: NO2 + H2O: H2O + NADP+: C21H25N7O17P3 + catechol: C6H6O2 | CCO-CYTOSOL | - | - | -
RXN-10442_REVERSE | fluoride: F + catechol: C6H6O2 + CO2: CO2 + NAD+: C21H26N7O14P2 -> 2-fluorobenzoate: C7H4O2F + oxygen: O2 + H+: H + NADH: C21H27N7O14P2 | CCO-CYTOSOL | - | - | -
D-IDITOL-2-DEHYDROGENASE-RXN: D-iditol 2-dehydrogenase | D-Iditol: C6H14O6 + NAD+: C21H26N7O14P2 <-> D-sorbose: C6H12O6 + NADH: C21H27N7O14P2 + H+: H | CCO-CYTOSOL | - | - | -
D-IDITOL-2-DEHYDROGENASE-RXN_REVERSE | D-sorbose: C6H12O6 + H+: H + NADH: C21H27N7O14P2 -> D-Iditol: C6H14O6 + NAD+: C21H26N7O14P2 | CCO-CYTOSOL | - | - | -
_1.1.1.87-RXN: 1.1.1.87-RXN | homoisocitrate: C7H7O7 + NAD+: C21H26N7O14P2 -> 2-oxoadipate: C6H6O5 + CO2: CO2 + NADH: C21H27N7O14P2 | CCO-CYTOSOL | - | - | -
METHYLMALONYL-COA-DECARBOXYLASE-RXN_REVERSE | propanoyl-CoA: C24H36N7O17P3S + CO2: CO2 -> (S)-methylmalonyl-CoA: C25H35N7O19P3S + H+: H | CCO-CYTOSOL | - | - | -
_2.1.3.1-RXN: 2.1.3.1-RXN | pyruvate: C3H3O3 + (S)-methylmalonyl-CoA: C25H35N7O19P3S <-> oxaloacetate: C4H2O5 + propanoyl-CoA: C24H36N7O17P3S | CCO-CYTOSOL | - | - | -
_2.6.1.35-RXN: 2.6.1.35-RXN | oxaloacetate: C4H2O5 + glycine: C2H5NO2 <-> L-aspartate: C4H6NO4 + glyoxylate: C2HO3 | CCO-CYTOSOL | - | - | -
RXN-8674: N-ethylglycine:oxygen oxidoreductase (deaminating) | N-ethylglycine: C4H9NO2 + H2O: H2O + oxygen: O2 <-> glyoxylate: C2HO3 + ethylamine: C2H8N + hydrogen peroxide: H2O2 | CCO-CYTOSOL | - | - | -
THEANINE-HYDROLASE-RXN: N5-Ethyl-L-glutamine amidohydrolase | gamma-glutamyl-ethylamide: C7H14N2O3 + H2O: H2O <-> L-glutamate: C5H8NO4 + ethylamine: C2H8N | CCO-CYTOSOL | - | - | -
RXN-8674_REVERSE | ethylamine: C2H8N + glyoxylate: C2HO3 + hydrogen peroxide: H2O2 -> N-ethylglycine: C4H9NO2 + H2O: H2O + oxygen: O2 | CCO-CYTOSOL | - | - | -
PEPTIDE-TRYPTOPHAN-23-DIOXYGENASE-RXN: [protein]-L-tryptophan:oxygen 2,3-oxidoreductase (decyclizing) | a [protein]-L-tryptophan: + oxygen: O2 <-> a [protein]-N-formyl-L-kynurenine: | CCO-CYTOSOL | - | - | -
PEPTIDE-TRYPTOPHAN-23-DIOXYGENASE-RXN_REVERSE | a [protein]-N-formyl-L-kynurenine: -> oxygen: O2 + a [protein]-L-tryptophan: | CCO-CYTOSOL | - | - | -
RXN-7973: 9-cis-epoxycarotenoid 11,12-dioxygenase | a 9-cis-epoxycarotenoid: + oxygen: O2 <-> xanthoxin: C15H22O3 + a 12+-apo-carotenal: | CCO-CYTOSOL | - | - | -
RXN-7973_REVERSE | a 12+-apo-carotenal: + xanthoxin: C15H22O3 -> oxygen: O2 + a 9-cis-epoxycarotenoid: | CCO-CYTOSOL | - | - | -
_3SC23OALCAL-RXN: 3SC23OALCAL-RXN | 3-sulfocatechol: C6H5O5S + oxygen: O2 <-> a sulfo-aldehyde intermediate: C6H5O7S | CCO-CYTOSOL | - | - | -
_3SC23OALCAL-RXN_REVERSE: 3SC23OALCAL-RXN_REVERSE | a sulfo-aldehyde intermediate: C6H5O7S -> 3-sulfocatechol: C6H5O5S + oxygen: O2 | CCO-CYTOSOL | - | - | -
_4-HYDROXYPHENYLPYRUVATE-DIOXYGENASE-RXN: 4-HYDROXYPHENYLPYRUVATE-DIOXYGENASE-RXN | 4-hydroxyphenylpyruvate: C9H7O4 + oxygen: O2 -> CO2: CO2 + homogentisate: C8H7O4 | CCO-CYTOSOL | - | - | -
_1.14.13.64-RXN_REVERSE: 1.14.13.64-RXN_REVERSE | hydroquinone: C6H6O2 + H2O: H2O + NAD(P)+: + CO2: CO2 -> NAD(P)H: + 4-hydroxybenzoate: C7H5O3 + oxygen: O2 + 2 H+: H | CCO-CYTOSOL | - | - | -
RXN-12595: 4-hydroxybutanal dehydrogenase | 4-hydroxybutyraldehyde: C4H8O2 + NAD(P)H: + H+: H <-> 1,4-butanediol: C4H10O2 + NAD(P)+: | CCO-CYTOSOL | - | - | -
RXN-12595_REVERSE | NAD(P)+: + 1,4-butanediol: C4H10O2 -> NAD(P)H: + H+: H + 4-hydroxybutyraldehyde: C4H8O2 | CCO-CYTOSOL | - | - | -
RXN-12594_REVERSE | NAD(P)+: + 4-hydroxybutyraldehyde: C4H8O2 + coenzyme A: C21H32N7O16P3S -> NAD(P)H: + H+: H + 4-hydroxybutanoyl-CoA: C25H38N7O18P3S | CCO-CYTOSOL | - | - | -
_3-DEHYDRO-L-GULONATE-2-DEHYDROGENASE-RXN: 3-DEHYDRO-L-GULONATE-2-DEHYDROGENASE-RXN | 3-keto-L-gulonate: C6H9O7 + NAD(P)+: <-> 2,3-dioxo-L-gulonate: C6H7O7 + NAD(P)H: + H+: H | CCO-CYTOSOL | - | - | -
_3-DEHYDRO-L-GULONATE-2-DEHYDROGENASE-RXN_REVERSE: 3-DEHYDRO-L-GULONATE-2-DEHYDROGENASE-RXN_REVERSE | NAD(P)H: + H+: H + 2,3-dioxo-L-gulonate: C6H7O7 -> NAD(P)+: + 3-keto-L-gulonate: C6H9O7 | CCO-CYTOSOL | - | - | -
RXN-12955: (-)-endo-fenchol dehydrogenase | (-)-endo-fenchol: C10H18O + NAD(P)+: <-> D-fenchone: C10H16O + NAD(P)H: + H+: H | CCO-CYTOSOL | - | - | -
RXN-12955_REVERSE | NAD(P)H: + H+: H + D-fenchone: C10H16O -> NAD(P)+: + (-)-endo-fenchol: C10H18O | CCO-CYTOSOL | - | - | -
RXN-12956: (+)-thujan-3-ol dehydrogenase | (+)-thujan-3-ol: C10H18O + NAD(P)+: <-> (+)-thujan-3-one: C10H16O + NAD(P)H: + H+: H | CCO-CYTOSOL | - | - | -
RXN-12956_REVERSE | NAD(P)H: + H+: H + (+)-thujan-3-one: C10H16O -> NAD(P)+: + (+)-thujan-3-ol: C10H18O | CCO-CYTOSOL | - | - | -
INDANOL-DEHYDROGENASE-RXN: Indan-1-ol:NAD+ 1-oxidoreductase | 1-indanol: C9H10O + NAD(P)+: <-> indanone: C9H8O + NAD(P)H: + H+: H | CCO-CYTOSOL | - | - | -
R621-RXN: nitric oxide, NAD(P)H2:oxygen oxidoreductase | 2 nitric oxide: NO + 2 oxygen: O2 + NAD(P)H: -> 2 nitrate: NO3 + NAD(P)+: + H+: H | CCO-CYTOSOL | - | - | -
_1.14.13.119-RXN: 1.14.13.119-RXN | (+)-5-epi-aristolochene: C15H24 + 2 NAD(P)H: + 2 H+: H + 2 oxygen: O2 <-> capsidiol: C15H24O2 + 2 NAD(P)+: + 2 H2O: H2O | CCO-CYTOSOL | - | - | -
RXN-11908_REVERSE | 2 H2O: H2O + capsidiol: C15H24O2 + 2 NADP+: C21H25N7O17P3 -> 2 oxygen: O2 + 2 H+: H + (+)-5-epi-aristolochene: C15H24 + 2 NADPH: C21H26N7O17P3 | CCO-CYTOSOL | - | - | -
_2-OCTAPRENYL-6-METHOXYPHENOL-HYDROX-RXN: 2-OCTAPRENYL-6-METHOXYPHENOL-HYDROX-RXN | 2-methoxy-6-(all-trans-octaprenyl)phenol: C47H72O2 + oxygen: O2 + NADPH: C21H26N7O17P3 + H+: H -> 2-methoxy-6-all trans-octaprenyl-2-methoxy-1,4-benzoquinol: C47H72O3 + H2O: H2O + NADP+: C21H25N7O17P3 | CCO-CYTOSOL | - | - | -
_1.14.99.34-RXN: 1.14.99.34-RXN | oxygen: O2 + NADPH: C21H26N7O17P3 + 7-O-methylluteone: C21H20O6 <-> H2O: H2O + NADP+: C21H25N7O17P3 + a dihydrofurano derivative: | CCO-CYTOSOL | - | - | -
_1.14.99.34-RXN_REVERSE: 1.14.99.34-RXN_REVERSE | H2O: H2O + NADP+: C21H25N7O17P3 + a dihydrofurano derivative: -> oxygen: O2 + 7-O-methylluteone: C21H20O6 + NADPH: C21H26N7O17P3 | CCO-CYTOSOL | - | - | -
_24-DICHLOROPHENOL-6-MONOOXYGENASE-RXN: 24-DICHLOROPHENOL-6-MONOOXYGENASE-RXN | 2,4-dichlorophenol: C6H4OCl2 + oxygen: O2 + NADPH: C21H26N7O17P3 + H+: H -> 3,5-dichlorocatechol: C6H4O2Cl2 + H2O: H2O + NADP+: C21H25N7O17P3 | CCO-CYTOSOL | - | - | -
_1.18.1.2-RXN: 1.18.1.2-RXN | 2 a reduced ferredoxin: + NADP+: C21H25N7O17P3 + H+: H -> 2 an oxidized ferredoxin: + NADPH: C21H26N7O17P3 | CCO-CYTOSOL | - | - | -
_3-HYDROXYBENZOATE-4-MONOOXYGENASE-RXN: 3-HYDROXYBENZOATE-4-MONOOXYGENASE-RXN | H+: H + oxygen: O2 + NADPH: C21H26N7O17P3 + 3-hydroxybenzoate: C7H5O3 -> H2O: H2O + NADP+: C21H25N7O17P3 + protocatechuate: C7H5O4 | CCO-CYTOSOL | - | - | -
FLAVONADPREDUCT-RXN: Adrenodoxin reductase | a reduced flavodoxin: C17H21N4O9P + NADP+: C21H25N7O17P3 <-> an oxidized flavodoxin: C17H19N4O9P + NADPH: C21H26N7O17P3 + H+: H | CCO-CYTOSOL | - | - | -
_4-HYDROXYBENZOATE-3-MONOOXYGENASE-RXN: 4-HYDROXYBENZOATE-3-MONOOXYGENASE-RXN | 4-hydroxybenzoate: C7H5O3 + oxygen: O2 + NADPH: C21H26N7O17P3 + H+: H -> protocatechuate: C7H5O4 + H2O: H2O + NADP+: C21H25N7O17P3 | CCO-CYTOSOL | - | - | -
_6-OXOHEXANOATE-OXIDATION-RXN: 6-OXOHEXANOATE-OXIDATION-RXN | 6-oxohexanoate: C6H9O3 + H2O: H2O + NADP+: C21H25N7O17P3 -> 2 H+: H + adipate: C6H8O4 + NADPH: C21H26N7O17P3 | CCO-CYTOSOL | - | - | -
RXN-11340 | laurate: C12H23O2 + NADPH: C21H26N7O17P3 + oxygen: O2 + H+: H -> omega-1 laurate: C12H23O3 + NADP+: C21H25N7O17P3 + H2O: H2O | CCO-CYTOSOL | - | - | -
_2-OXOALDEHYDE-DEHYDROGENASE-NADP+-RXN: 2-OXOALDEHYDE-DEHYDROGENASE-NADP+-RXN | 2-oxoaldehyde: + H2O: H2O + NADP+: C21H25N7O17P3 <-> a 2-oxo carboxylate: + NADPH: C21H26N7O17P3 + H+: H | CCO-CYTOSOL | - | - | -
_1.1.3.32-RXN: 1.1.3.32-RXN | S-cheilanthifoline: C19H19NO4 + oxygen: O2 + NADPH: C21H26N7O17P3 + H+: H -> S-stylopine: C19H17NO4 + 2 H2O: H2O + NADP+: C21H25N7O17P3 | CCO-CYTOSOL | - | - | -
_25-DIOXOVALERATE-DEHYDROGENASE-RXN: 25-DIOXOVALERATE-DEHYDROGENASE-RXN | 2,5-dioxopentanoate: C5H5O4 + H2O: H2O + NADP+: C21H25N7O17P3 -> 2-oxoglutarate: C5H4O5 + NADPH: C21H26N7O17P3 + 2 H+: H | CCO-CYTOSOL | - | - | -
_1.1.3.34-RXN: 1.1.3.34-RXN | R-N-methylcoclaurine: C18H22NO3 + S-N-methylcoclaurine: C18H22NO3 + oxygen: O2 + NADPH: C21H26N7O17P3 + H+: H -> berbamunine: C36H42N2O6 + 2 H2O: H2O + NADP+: C21H25N7O17P3 | CCO-CYTOSOL | - | - | -
_3-OH-BENZALDEHYDE-DEHYDROG-NADP+-RXN: 3-OH-BENZALDEHYDE-DEHYDROG-NADP+-RXN | 3-hydroxybenzaldehyde: C7H6O2 + NADP+: C21H25N7O17P3 + H2O: H2O -> 2 H+: H + 3-hydroxybenzoate: C7H5O3 + NADPH: C21H26N7O17P3 | CCO-CYTOSOL | - | - | -
_1.1.3.35-RXN: 1.1.3.35-RXN | H+: H + oxygen: O2 + NADPH: C21H26N7O17P3 + (R)-reticuline: C19H24NO4 -> 2 H2O: H2O + NADP+: C21H25N7O17P3 + salutaridine: C19H22NO4 | CCO-CYTOSOL | - | - | -
OROTATE-REDUCTASE-NADPH-RXN: (S)-dihydroorotate:NADP+ oxidoreductase | (S)-dihydroorotate: C5H5N2O4 + NADP+: C21H25N7O17P3 <-> H+: H + orotate: C5H3N2O4 + NADPH: C21H26N7O17P3 | CCO-CYTOSOL | - | - | -
_1.1.3.36-RXN: 1.1.3.36-RXN | H+: H + S-tetrahydrocolumbamine: C20H23NO4 + oxygen: O2 + NADPH: C21H26N7O17P3 -> S-canadine: C20H21NO4 + 2 H2O: H2O + NADP+: C21H25N7O17P3 | CCO-CYTOSOL | - | - | -
ACYL-COA-DEHYDROGENASE-NADP+-RXN: 2-enoyl-CoA reductase | an acyl-CoA: + NADP+: C21H25N7O17P3 <-> NADPH: C21H26N7O17P3 + a 2,3-dehydroacyl-CoA: | CCO-CYTOSOL | - | - | -
ACYL-COA-DEHYDROGENASE-NADP+-RXN_REVERSE | a 2,3-dehydroacyl-CoA: + NADPH: C21H26N7O17P3 -> NADP+: C21H25N7O17P3 + an acyl-CoA: | CCO-CYTOSOL | - | - | -
CIS-2-ENOYL-COA-REDUCTASE-NADPH-RXN: NADPH-dependent cis-enoyl-CoA reductase | an acyl-CoA: + NADP+: C21H25N7O17P3 <-> NADPH: C21H26N7O17P3 + a cis-2,3-dehydroacyl-CoA: | CCO-CYTOSOL | - | - | -
CIS-2-ENOYL-COA-REDUCTASE-NADPH-RXN_REVERSE | a cis-2,3-dehydroacyl-CoA: + NADPH: C21H26N7O17P3 -> NADP+: C21H25N7O17P3 + an acyl-CoA: | CCO-CYTOSOL | - | - | -
TRANS-2-ENOYL-COA-REDUCTASE-NAD+-RXN: acyl-CoA:NAD+ trans-2-oxidoreductase | an acyl-CoA: + NAD+: C21H26N7O14P2 <-> a trans-2-enoyl-CoA: + NADH: C21H27N7O14P2 + H+: H | CCO-CYTOSOL | - | - | -
D-THREO-ALDOSE-1-DEHYDROGENASE-RXN: (2S,3R)-aldose dehydrogenase | a D-threo-aldose: + NAD+: C21H26N7O14P2 <-> a D-threo-aldono-1,5-lactone: + NADH: C21H27N7O14P2 + H+: H | CCO-CYTOSOL | - | - | -
D-THREO-ALDOSE-1-DEHYDROGENASE-RXN_REVERSE | H+: H + NADH: C21H27N7O14P2 + a D-threo-aldono-1,5-lactone: -> NAD+: C21H26N7O14P2 + a D-threo-aldose: | CCO-CYTOSOL | - | - | -
_1.2.1.66-RXN: 1.2.1.66-RXN | S-hydroxymethylmycothiol: C18H32N2O13S + NAD+: C21H26N7O14P2 -> S-formylmycothiol: C18H30N2O13S + NADH: C21H27N7O14P2 + H+: H | CCO-CYTOSOL | - | - | -
RXN-11826 | L-sorbitol: C6H14O6 + NAD+: C21H26N7O14P2 <-> L-fructose: + NADH: C21H27N7O14P2 + H+: H | CCO-CYTOSOL | - | - | -
RXN-11826_REVERSE | L-fructose: + H+: H + NADH: C21H27N7O14P2 -> L-sorbitol: C6H14O6 + NAD+: C21H26N7O14P2 | CCO-CYTOSOL | - | - | -
RXN-11827 | D-altritol: C6H14O6 + NAD+: C21H26N7O14P2 <-> D-psicose: C6H12O6 + NADH: C21H27N7O14P2 + H+: H | CCO-CYTOSOL | - | - | -
_13-PROPANEDIOL-DEHYDROGENASE-RXN: 13-PROPANEDIOL-DEHYDROGENASE-RXN | NAD+: C21H26N7O14P2 + 1,3-propanediol: C3H8O2 <-> H+: H + NADH: C21H27N7O14P2 + 3-hydroxypropionaldehyde: C3H6O2 | CCO-CYTOSOL | - | - | -
RXN0-5455 | 3-hydroxypropionaldehyde: C3H6O2 + NAD+: C21H26N7O14P2 + H2O: H2O -> 2 H+: H + 3-hydroxypropionate: C3H5O3 + NADH: C21H27N7O14P2 | CCO-CYTOSOL | - | - | -
_2-ALKYN-1-OL-DEHYDROGENASE-RXN: 2-ALKYN-1-OL-DEHYDROGENASE-RXN | NAD+: C21H26N7O14P2 + 2-butyne-1,4-diol: C4H6O2 <-> NADH: C21H27N7O14P2 + H+: H + 4-hydroxy-2-butynal: C4H4O2 | CCO-CYTOSOL | - | - | -
_2-OXOADIPATE-REDUCTASE-RXN: 2-OXOADIPATE-REDUCTASE-RXN | NAD+: C21H26N7O14P2 + 2-hydroxyadipate: C6H8O5 <-> H+: H + NADH: C21H27N7O14P2 + 2-oxoadipate: C6H6O5 | CCO-CYTOSOL | - | - | -
_3-HYDROXYBUTYRATE-DEHYDROGENASE-RXN: 3-HYDROXYBUTYRATE-DEHYDROGENASE-RXN | NAD+: C21H26N7O14P2 + (R)-3-hydroxybutanoate: C4H7O3 <-> H+: H + NADH: C21H27N7O14P2 + acetoacetate: C4H5O3 | CCO-CYTOSOL | - | - | -
_3-ISOPROPYLMALDEHYDROG-RXN: 3-ISOPROPYLMALDEHYDROG-RXN | (2R,3S)-3-isopropylmalate: C7H10O5 + NAD+: C21H26N7O14P2 <-> (2S)-2-isopropyl-3-oxosuccinate: C7H8O5 + NADH: C21H27N7O14P2 + H+: H | CCO-CYTOSOL | - | - | -
_3-ISOPROPYLMALDEHYDROG-RXN_REVERSE: 3-ISOPROPYLMALDEHYDROG-RXN_REVERSE | (2S)-2-isopropyl-3-oxosuccinate: C7H8O5 + H+: H + NADH: C21H27N7O14P2 -> NAD+: C21H26N7O14P2 + (2R,3S)-3-isopropylmalate: C7H10O5 | CCO-CYTOSOL | - | - | -
_3-HYDROXYISOBUTYRATE-DEHYDROGENASE-RXN: 3-HYDROXYISOBUTYRATE-DEHYDROGENASE-RXN | (S)-3-hydroxy-isobutyrate: C4H7O3 + NAD+: C21H26N7O14P2 -> H+: H + NADH: C21H27N7O14P2 + (S)-methylmalonate-semialdehyde: C4H5O3 | CCO-CYTOSOL | - | - | -
_2.6.1.22-RXN: 2.6.1.22-RXN | 2-oxoglutarate: C5H4O5 + (S)-3-amino-2-methylpropanoate: C4H9NO2 <-> L-glutamate: C5H8NO4 + (S)-methylmalonate-semialdehyde: C4H5O3 | CCO-CYTOSOL | - | - | -
_2.6.1.40-RXN: 2.6.1.40-RXN | pyruvate: C3H3O3 + (R)-3-amino-2-methylpropanoate: C4H9NO2 <-> L-alanine: C3H7NO2 + (S)-methylmalonate-semialdehyde: C4H5O3 | CCO-CYTOSOL | - | - | -
_2.6.1.40-RXN_REVERSE: 2.6.1.40-RXN_REVERSE | L-alanine: C3H7NO2 + (S)-methylmalonate-semialdehyde: C4H5O3 -> pyruvate: C3H3O3 + (R)-3-amino-2-methylpropanoate: C4H9NO2 | CCO-CYTOSOL | - | - | -
_1.5.1.28-RXN: 1.5.1.28-RXN | H2O: H2O + NAD+: C21H26N7O14P2 + (2S)-2-{[1-(R)-carboxyethyl]amino}pentanoate: C8H14NO4 <-> H+: H + NADH: C21H27N7O14P2 + pyruvate: C3H3O3 + L-2-aminopentanoate: C5H11NO2 | CCO-CYTOSOL | - | - | -
_1.5.1.28-RXN_REVERSE: 1.5.1.28-RXN_REVERSE | pyruvate: C3H3O3 + H+: H + NADH: C21H27N7O14P2 + L-2-aminopentanoate: C5H11NO2 -> H2O: H2O + (2S)-2-{[1-(R)-carboxyethyl]amino}pentanoate: C8H14NO4 + NAD+: C21H26N7O14P2 | CCO-CYTOSOL | - | - | -
_3-HYDROXYPROPIONATE-DEHYDROGENASE-RXN: 3-HYDROXYPROPIONATE-DEHYDROGENASE-RXN | 3-hydroxypropionate: C3H5O3 + NAD+: C21H26N7O14P2 -> malonate semialdehyde: C3H3O3 + NADH: C21H27N7O14P2 + H+: H | CCO-CYTOSOL | - | - | -
_3-ACI-NITROPROPANOATE-OXIDASE-RXN: 3-ACI-NITROPROPANOATE-OXIDASE-RXN | 3-aci-nitropropanoate: C3H3NO4 + oxygen: O2 + H2O: H2O <-> malonate semialdehyde: C3H3O3 + nitrite: NO2 + hydrogen peroxide: H2O2 | CCO-CYTOSOL | - | - | -
RXN-11813: DyP | Reactive Blue 5: C29H21N7O11S3Cl + hydrogen peroxide: H2O2 <-> phthalate: C8H4O4 + 2,2+-disulfonyl azobenzene: C12H8N2O6S2 + 3-[(4-amino-6-chloro-1,3,5-triazin-2-yl)amino]benzenesulfonate: C9H7N5O3SCl + 4 H+: H | CCO-CYTOSOL | - | - | -
RXN-11813_REVERSE | 2,2+-disulfonyl azobenzene: C12H8N2O6S2 + 4 H+: H + 3-[(4-amino-6-chloro-1,3,5-triazin-2-yl)amino]benzenesulfonate: C9H7N5O3SCl + phthalate: C8H4O4 -> Reactive Blue 5: C29H21N7O11S3Cl + hydrogen peroxide: H2O2 | CCO-CYTOSOL | - | - | -
DIARYLPROPANE-PEROXIDASE-RXN: 1,2-bis(3,4-dimethoxyphenyl)propane-1,3-diol:hydrogen-peroxide oxidoreductase | veratryl alcohol: C9H12O3 + hydrogen peroxide: H2O2 <-> veratraldehyde: C9H10O3 + 2 H2O: H2O | CCO-CYTOSOL | - | - | -
DIARYLPROPANE-PEROXIDASE-RXN_REVERSE | 2 H2O: H2O + veratraldehyde: C9H10O3 -> veratryl alcohol: C9H12O3 + hydrogen peroxide: H2O2 | CCO-CYTOSOL | - | - | -
RXN-12659 | 2 linoleate: C18H31O2 + hydrogen peroxide: H2O2 -> 2 H+: H + 9,10-epoxy-12-cis-octadecenoate: C18H31O3 + 12,13-epoxy-9-cis-octadecenoate: C18H31O3 | CCO-CYTOSOL | - | - | -
HYDROXYMALONATE-DEHYDROGENASE-RXN: Hydroxymalonate:NAD+ oxidoreductase | 2-hydroxymalonate: C3H2O5 + NAD+: C21H26N7O14P2 <-> H+: H + NADH: C21H27N7O14P2 + oxomalonate: C3O5 | CCO-CYTOSOL | - | - | -
_4-SULFOBENZOATE-34-DIOXYGENASE-RXN: 4-SULFOBENZOATE-34-DIOXYGENASE-RXN | oxygen: O2 + NADH: C21H27N7O14P2 + 4-sulfobenzoate: C7H4O5S -> sulfite: O3S + NAD+: C21H26N7O14P2 + protocatechuate: C7H5O4 | CCO-CYTOSOL | - | - | -
_1.14.12.15-RXN: 1.14.12.15-RXN | H+: H + oxygen: O2 + NADH: C21H27N7O14P2 + terephthalate: C8H4O4 <-> NAD+: C21H26N7O14P2 + (1R,6S)-dihydroxycyclohexa-2,4-diene-1,4-dicarboxylate: C8H6O6 | CCO-CYTOSOL | - | - | -
_1.14.12.15-RXN_REVERSE: 1.14.12.15-RXN_REVERSE | (1R,6S)-dihydroxycyclohexa-2,4-diene-1,4-dicarboxylate: C8H6O6 + NAD+: C21H26N7O14P2 -> terephthalate: C8H4O4 + oxygen: O2 + H+: H + NADH: C21H27N7O14P2 | CCO-CYTOSOL | - | - | -
_1.14.12.16-RXN: 1.14.12.16-RXN | H+: H + oxygen: O2 + NADH: C21H27N7O14P2 + quinolin-2-ol: C9H7NO <-> NAD+: C21H26N7O14P2 + 2,5,6-trihydroxy-5,6-dihydroquinoline: C9H9NO3 | CCO-CYTOSOL | - | - | -